Pseudomonas fluorescens PfO-1 SEED model (ModelSEED/ProjectNotebooks): pyrimidine conversions
Organism: Pseudomonas fluorescens
24 reactions and 15 genes.

1. ATP:CMP phosphotransferase (rxn00364), EC 2.7.4.14
   ATP + CMP <-> ADP + CDP  (cytosol)
   Genes: peg.3060

2. ATP:nucleoside-diphosphate phosphatransferase (rxn00409), EC 2.7.4.6
   ATP + CDP <-> ADP + CTP  (cytosol)
   Genes: peg.4144

3. UTP:ammonia ligase(ADP-forming) (rxn00410), EC 6.3.4.2
   ATP + NH3 + UTP <-> ADP + Phosphate + CTP + 2 H+  (cytosol)
   Genes: peg.1176

4. CTP aminohydrolase (rxn00407), EC 3.5.4.13
   H2O + CTP + H+ -> NH3 + UTP  (cytosol)
   Genes: peg.1259

5. ATP:nucleoside-diphosphate phosphatransferase (rxn00117), EC 2.7.4.6
   ATP + UDP <-> ADP + UTP  (cytosol)
   Genes: peg.4144

6. UTP:ammonia ligase(ADP-forming) (rxn00412), EC 6.3.4.2
   H2O + ATP + L-Glutamine + UTP -> ADP + Phosphate + L-Glutamate + CTP + 2 H+  (cytosol)
   Genes: peg.1176

7. ATP:nucleoside-diphosphate phosphatransferase (rxn00515), EC 2.7.4.6
   ATP + IDP <-> ADP + ITP  (cytosol)
   Genes: peg.4144

8. 5-Methylcytosine aminohydrolase (rxn01025), EC 3.5.4.1
   H2O + H+ + 5-Methylcytosine -> NH3 + Thymine  (cytosol)
   Genes: peg.3453 or peg.3824

9. Thymidine:orthophosphate deoxyribosyltransferase (rxn01146), EC 2.4.2.4
   Phosphate + H+ + Thymidine <-> Thymine + deoxyribose-1-phosphate  (cytosol)
   Genes: peg.843

10. deoxyuridine:orthophosphate 2-deoxy-D-ribosyltransferase (rxn01799), EC 2.4.2.1
   Phosphate + H+ + Deoxyuridine <-> Uracil + deoxyribose-1-phosphate  (cytosol)
   Genes: peg.5262

11. UMP:pyrophosphate phosphoribosyltransferase (rxn00711), EC 2.4.2.9
   Uracil + PRPP -> PPi + UMP  (cytosol)
   Genes: peg.4524 or peg.4981

12. Uridine 5'-monophosphate phosphohydrolase (rxn00708), EC 3.1.3.5
   H2O + UMP -> Phosphate + H+ + Uridine  (cytosol)
   Genes: peg.3611

13. 2'-Deoxycytidine 5'-monophosphate phosphohydrolase (rxn01218), EC 3.1.3.5
   H2O + dCMP -> Phosphate + H+ + Deoxycytidine  (cytosol)
   Genes: peg.3611

14. 5,10-Methylenetetrahydrofolate:dUMP C-methyltransferase (rxn01520), EC 2.1.1.45
   5-10-Methylenetetrahydrofolate + dUMP -> dTMP + Dihydrofolate  (cytosol)
   Genes: peg.5182

15. ATP:dTMP phosphotransferase (rxn01513), EC 2.7.4.9
   ATP + dTMP <-> ADP + dTDP  (cytosol)
   Genes: peg.4410

16. ATP:nucleoside-diphosphate phosphatransferase (rxn01512), EC 2.7.4.6
   ATP + dTDP <-> ADP + TTP  (cytosol)
   Genes: peg.4144

17. Thymidylate 5'-phosphohydrolase (rxn01145), EC 3.1.3.5
   H2O + dTMP -> Phosphate + H+ + Thymidine  (cytosol)
   Genes: peg.3611

18. ATP:nucleoside-diphosphate phosphatransferase (rxn01678), EC 2.7.4.6
   ATP + dUDP <-> ADP + dUTP  (cytosol)
   Genes: peg.4144

19. Cytosine aminohydrolase (rxn00717), EC 3.5.4.1
   H2O + H+ + Cytosine -> NH3 + Uracil  (cytosol)
   Genes: peg.3453 or peg.3824

20. TRDR (rxn05289), EC 1.8.1.9
   NADPH + H+ + trdox <-> NADP + trdrd  (cytosol)
   Genes: peg.3415 or peg.944

21. ATP:CMP phosphotransferase (rxn01219), EC 2.7.4.14
   ATP + dCMP <-> ADP + dCDP  (cytosol)
   Genes: peg.3060

22. ATP:nucleoside-diphosphate phosphatransferase (rxn01673), EC 2.7.4.6
   ATP + dCDP <-> ADP + dCTP  (cytosol)
   Genes: peg.4144

23. dCTP aminohydrolase (rxn01672), EC 3.5.4.13
   H2O + H+ + dCTP -> NH3 + dUTP  (cytosol)
   Genes: peg.1259

24. Cytidine-5'-monophosphate phosphohydrolase (rxn00363), EC 3.1.3.5
   H2O + CMP -> Phosphate + H+ + Cytidine  (cytosol)
   Genes: peg.3611

Genes: peg.3611, peg.4410, peg.3060, peg.4144, peg.3453, peg.3824, peg.5182, peg.843, peg.1259, peg.3415, peg.944, peg.1176, peg.4524, peg.4981, peg.5262